A KEGG organism pathway
Organism: Solimonas sp. K1W22B-7 (Prokaryotes > Bacteria > other Gammaproteobacteria > Solimonas)
The steps and any description are KEGG's general ones. This genome's genes are matched to them by orthology.
Only part of this genome's gene assignments is listed here.

Reaction sequence 1 (genes listed for only part of it)
(1) Oxaloacetate + Propanoyl-CoA <=> 2-Methylcitrate. 2-Methylcitrate + CoA <=> Propanoyl-CoA + Oxaloacetate + H2O (R00931, EC 2.3.3.5). Catalysed by 2-methylcitrate synthase: D0B54_06895.
(2) 2-Methylcitrate => 2-Methyl-trans-aconitate. 2-Methylcitrate <=> 2-Methyl-trans-aconitate + H2O (R11263, EC 4.2.1.117). Catalysed by 2-methylcitrate dehydratase (2-methyl-trans-aconitate forming): acnD (D0B54_06890).
(3) 2-Methyl-trans-aconitate <=> (Z)-But-2-ene-1,2,3-tricarboxylate (R11264, EC 5.3.3.-). Catalysed by 2-methylaconitate isomerase: prpF (D0B54_06885).
(4) (Z)-But-2-ene-1,2,3-tricarboxylate <=> (2S,3R)-3-Hydroxybutane-1,2,3-tricarboxylate. (2S,3R)-3-Hydroxybutane-1,2,3-tricarboxylate <=> (Z)-But-2-ene-1,2,3-tricarboxylate + H2O (R04425, EC 4.2.1.99). Catalysed by aconitate hydratase 2 / 2-methylisocitrate dehydratase: acnB (D0B54_12480); aconitate hydratase A / 2-methylisocitrate dehydratase: acnA (D0B54_12485).
(5) (2S,3R)-3-Hydroxybutane-1,2,3-tricarboxylate <=> Succinate. (2S,3R)-3-Hydroxybutane-1,2,3-tricarboxylate <=> Pyruvate + Succinate (R00409, EC 4.1.3.30). Catalysed by isocitrate/methylisocitrate lyase: D0B54_11525; methylisocitrate lyase: D0B54_06900.
(6) Succinate <=> Fumarate. Quinone + Succinate <=> Hydroquinone + Fumarate (R02164, EC 1.3.5.1). Catalysed by succinate dehydrogenase iron-sulfur subunit: D0B54_16815; succinate dehydrogenase cytochrome b subunit: sdhC (D0B54_16830); succinate dehydrogenase membrane anchor subunit: sdhD (D0B54_16825).
(7) Fumarate <=> (S)-Malate. Reaction R01082.
(8) (S)-Malate <=> Oxaloacetate. (S)-Malate + NAD+ <=> Oxaloacetate + NADH + H+ (R00342, EC 1.1.1.37). Catalysed by malate dehydrogenase: D0B54_00410.

Reaction sequence 2
(1) Acetyl-CoA + Oxaloacetate <=> Citrate. Citrate + CoA <=> Acetyl-CoA + H2O + Oxaloacetate (R00351, EC 2.3.3.1, 2.3.3.5). Catalysed by citrate synthase: D0B54_00680; 2-methylcitrate synthase: D0B54_06895.
(2) Citrate => cis-Aconitate. Citrate <=> cis-Aconitate + H2O (R01325, EC 4.2.1.3). Catalysed by aconitate hydratase 2 / 2-methylisocitrate dehydratase: acnB; aconitate hydratase A / 2-methylisocitrate dehydratase: acnA.
(3) cis-Aconitate => Isocitrate. Isocitrate <=> cis-Aconitate + H2O (R01900, EC 4.2.1.3). Catalysed by aconitate hydratase 2 / 2-methylisocitrate dehydratase: acnB; aconitate hydratase A / 2-methylisocitrate dehydratase: acnA.
(4) Isocitrate => Glyoxylate. Isocitrate <=> Succinate + Glyoxylate (R00479, EC 4.1.3.1). Catalysed by isocitrate/methylisocitrate lyase: D0B54_11525.
(5) Acetyl-CoA + Glyoxylate <=> (S)-Malate. (S)-Malate + CoA <=> Acetyl-CoA + H2O + Glyoxylate (R00472, EC 2.3.3.9). Catalysed by malate synthase: D0B54_11520.
(6) (S)-Malate <=> Oxaloacetate. Reaction R00342 (D0B54_00410), as in step 8 of reaction sequence 1.

Reaction sequence 3 (genes listed for only part of it)
(1) Glycerone phosphate <=> D-Glyceraldehyde 3-phosphate. D-Glyceraldehyde 3-phosphate <=> Glycerone phosphate (R01015, EC 5.3.1.1). Catalysed by triosephosphate isomerase (TIM): D0B54_11090.
(2) D-Glyceraldehyde 3-phosphate <=> 3-Phospho-D-glyceroyl phosphate. D-Glyceraldehyde 3-phosphate + Orthophosphate + NAD+ <=> 3-Phospho-D-glyceroyl phosphate + NADH + H+ (R01061, EC 1.2.1.12). Catalysed by glyceraldehyde 3-phosphate dehydrogenase (phosphorylating): gap (D0B54_20680).
(3) 3-Phospho-D-glyceroyl phosphate <=> 3-Phospho-D-glycerate. ATP + 3-Phospho-D-glycerate <=> ADP + 3-Phospho-D-glyceroyl phosphate (R01512, EC 2.7.2.3). Catalysed by phosphoglycerate kinase: D0B54_20675.
(4) 3-Phospho-D-glycerate <=> 2-Phospho-D-glycerate. Reaction R01518.
(5) 2-Phospho-D-glycerate <=> Phosphoenolpyruvate. Reaction R00658.
(6) Phosphoenolpyruvate => Pyruvate. ATP + Pyruvate <=> ADP + Phosphoenolpyruvate (R00200, EC 2.7.1.40). Catalysed by pyruvate kinase: pyk (D0B54_01240).

Reaction sequence 4 (genes listed for only part of it)
(1) D-Fructose 6-phosphate + D-Glyceraldehyde 3-phosphate <=> D-Erythrose 4-phosphate + D-Xylulose 5-phosphate (R01067, EC 2.2.1.1). Catalysed by transketolase: tkt (D0B54_20685).
(2) D-Erythrose 4-phosphate + D-Fructose 6-phosphate <=> Sedoheptulose 7-phosphate + D-Glyceraldehyde 3-phosphate. Sedoheptulose 7-phosphate + D-Glyceraldehyde 3-phosphate <=> D-Erythrose 4-phosphate + D-Fructose 6-phosphate (R08575, EC 2.2.1.2). Catalysed by transaldolase: tal (D0B54_08000).
(3) Sedoheptulose 7-phosphate + D-Glyceraldehyde 3-phosphate <=> D-Ribose 5-phosphate + D-Xylulose 5-phosphate (R01641, EC 2.2.1.1). Catalysed by transketolase: tkt.
(4) D-Xylulose 5-phosphate <=> D-Ribulose 5-phosphate. Reaction R01529.
(5) D-Ribulose 5-phosphate <=> D-Ribose 5-phosphate. D-Ribose 5-phosphate <=> D-Ribulose 5-phosphate (R01056, EC 5.3.1.6). Catalysed by ribose 5-phosphate isomerase A: rpiA (D0B54_17225).

Reaction sequence 5
(1) Glycine + Lipoylprotein <=> [Protein]-S8-aminomethyldihydrolipoyllysine + CO2 (R03425, EC 1.4.4.2). Catalysed by glycine cleavage system P protein (glycine dehydrogenase) subunit 1: D0B54_14330; glycine cleavage system P protein (glycine dehydrogenase) subunit 2: D0B54_14320.
(2) [Protein]-S8-aminomethyldihydrolipoyllysine + Tetrahydrofolate <=> Dihydrolipoylprotein + 5,10-Methylenetetrahydrofolate + Ammonia (R04125, EC 2.1.2.10). Catalysed by glycine cleavage system T protein (aminomethyltransferase): gcvT (D0B54_14340).
(3) Dihydrolipoylprotein => Lipoylprotein. Dihydrolipoylprotein + NAD+ <=> Lipoylprotein + NADH + H+ (R03815, EC 1.8.1.4). Catalysed by dihydrolipoyl dehydrogenase: lpdA (D0B54_13170), lpdA (D0B54_15765).
(4) From the substrate of step 2: Glycine + Tetrahydrofolate => Ammonia + 5,10-Methylenetetrahydrofolate. Glycine + Tetrahydrofolate + NAD+ <=> 5,10-Methylenetetrahydrofolate + Ammonia + CO2 + NADH + H+ (R01221, EC 1.4.1.27). Catalysed by glycine cleavage system P protein (glycine dehydrogenase) subunit 1: D0B54_14330; glycine cleavage system P protein (glycine dehydrogenase) subunit 2: D0B54_14320; dihydrolipoyl dehydrogenase: lpdA; glycine cleavage system T protein (aminomethyltransferase): gcvT; glycine cleavage system H protein: gcvH (D0B54_14335).

Reaction sequence 6 (genes listed for only part of it)
(1) beta-D-Glucose 6-phosphate => D-Glucono-1,5-lactone 6-phosphate. beta-D-Glucose 6-phosphate + NADP+ <=> D-Glucono-1,5-lactone 6-phosphate + NADPH + H+ (R02736, EC 1.1.1.363, 1.1.1.49). Catalysed by glucose-6-phosphate 1-dehydrogenase: zwf (D0B54_12160).
(2) D-Glucono-1,5-lactone 6-phosphate => 6-Phospho-D-gluconate. D-Glucono-1,5-lactone 6-phosphate + H2O <=> 6-Phospho-D-gluconate (R02035, EC 3.1.1.31). Catalysed by 6-phosphogluconolactonase: pgl (D0B54_12165).
(3) 6-Phospho-D-gluconate => 2-Dehydro-3-deoxy-6-phospho-D-gluconate. Reaction R02036.
(4) 2-Dehydro-3-deoxy-6-phospho-D-gluconate <=> D-Glyceraldehyde 3-phosphate + Pyruvate (R05605, EC 4.1.2.14). Catalysed by 2-dehydro-3-deoxyphosphogluconate aldolase / (4S)-4-hydroxy-2-oxoglutarate aldolase: eda (D0B54_12150).

Further reactions
* Acetyl-CoA => Malonyl-CoA. ATP + Acetyl-CoA + HCO3- <=> ADP + Orthophosphate + Malonyl-CoA (R00742, EC 6.4.1.2). Catalysed by acetyl-CoA carboxylase, biotin carboxylase subunit: accC (D0B54_14855); acetyl-CoA carboxylase carboxyl transferase subunit beta: D0B54_12520; acetyl-CoA/propionyl-CoA/long-chain acyl-CoA carboxylase, biotin carboxylase, biotin carboxyl carrier protein: D0B54_08380.
* 3-Hydroxypropionyl-CoA => Propenoyl-CoA. 3-Hydroxypropionyl-CoA <=> Propenoyl-CoA + H2O (R03045, EC 4.2.1.17). Catalysed by 3-hydroxyacyl-CoA dehydrogenase / enoyl-CoA hydratase / 3-hydroxybutyryl-CoA epimerase: D0B54_21700; 3-hydroxyacyl-CoA dehydrogenase / enoyl-CoA hydratase / 3-hydroxybutyryl-CoA epimerase / enoyl-CoA isomerase: fadB (D0B54_10655).
* Propanoyl-CoA => (S)-Methylmalonyl-CoA. ATP + Propanoyl-CoA + HCO3- <=> ADP + Orthophosphate + (S)-Methylmalonyl-CoA (R01859, EC 6.4.1.3). Catalysed by acetyl-CoA/propionyl-CoA/long-chain acyl-CoA carboxylase, biotin carboxylase, biotin carboxyl carrier protein: D0B54_08380.
* Crotonoyl-CoA <=> (S)-3-Hydroxybutanoyl-CoA. (S)-3-Hydroxybutanoyl-CoA <=> Crotonoyl-CoA + H2O (R03026, EC 4.2.1.17). Catalysed by 3-hydroxyacyl-CoA dehydrogenase / enoyl-CoA hydratase / 3-hydroxybutyryl-CoA epimerase: D0B54_21700; 3-hydroxyacyl-CoA dehydrogenase / enoyl-CoA hydratase / 3-hydroxybutyryl-CoA epimerase / enoyl-CoA isomerase: fadB.
* (S)-3-Hydroxybutanoyl-CoA <=> Acetoacetyl-CoA. (S)-3-Hydroxybutanoyl-CoA + NAD+ <=> Acetoacetyl-CoA + NADH + H+ (R01975, EC 1.1.1.35). Catalysed by 3-hydroxyacyl-CoA dehydrogenase / enoyl-CoA hydratase / 3-hydroxybutyryl-CoA epimerase: D0B54_21700; 3-hydroxyacyl-CoA dehydrogenase / enoyl-CoA hydratase / 3-hydroxybutyryl-CoA epimerase / enoyl-CoA isomerase: fadB.
* Acetoacetyl-CoA <=> Acetyl-CoA. 2 Acetyl-CoA <=> CoA + Acetoacetyl-CoA (R00238, EC 2.3.1.9). Catalysed by acetyl-CoA C-acetyltransferase: D0B54_03185, D0B54_04055, D0B54_05330, D0B54_05360, D0B54_06085, D0B54_09240, D0B54_16955, D0B54_16995, D0B54_18690, D0B54_18715, D0B54_19430, D0B54_21330, D0B54_21630, D0B54_21695.
* Acetoacetyl-CoA <=> (R)-3-Hydroxybutanoyl-CoA. (R)-3-Hydroxybutanoyl-CoA + NADP+ <=> Acetoacetyl-CoA + NADPH + H+ (R01977, EC 1.1.1.36). Catalysed by acetoacetyl-CoA reductase: phbB (D0B54_17170).
* alpha-D-Glucose => alpha-D-Glucose 6-phosphate. ATP + alpha-D-Glucose <=> ADP + alpha-D-Glucose 6-phosphate (R01786, EC 2.7.1.2). Catalysed by glucokinase: glk (D0B54_17420).
* Glycine => L-Serine. 5,10-Methylenetetrahydrofolate + Glycine + H2O <=> Tetrahydrofolate + L-Serine (R00945, EC 2.1.2.1). Catalysed by glycine hydroxymethyltransferase: D0B54_10275, D0B54_22995.
* beta-D-Glucose 6-phosphate => D-Glucono-1,5-lactone 6-phosphate. beta-D-Glucose 6-phosphate + NAD+ <=> D-Glucono-1,5-lactone 6-phosphate + NADH + H+ (R10907, EC 1.1.1.363). Catalysed by glucose-6-phosphate 1-dehydrogenase: zwf.
* Acetate => Acetyl-CoA. ATP + Acetate + CoA <=> AMP + Diphosphate + Acetyl-CoA (R00235, EC 6.2.1.1). Catalysed by acetyl-CoA synthetase: D0B54_07590, acs (D0B54_20600).
* 10-Formyltetrahydrofolate => 5,10-Methenyltetrahydrofolate. 5,10-Methenyltetrahydrofolate + H2O <=> 10-Formyltetrahydrofolate + H+ (R01655, EC 3.5.4.9). Catalysed by methylenetetrahydrofolate dehydrogenase (NADP+) / methenyltetrahydrofolate cyclohydrolase: folD (D0B54_13325).
* 5,10-Methenyltetrahydrofolate => 5,10-Methylenetetrahydrofolate. 5,10-Methylenetetrahydrofolate + NADP+ <=> 5,10-Methenyltetrahydrofolate + NADPH (R01220, EC 1.5.1.5). Catalysed by methylenetetrahydrofolate dehydrogenase (NADP+) / methenyltetrahydrofolate cyclohydrolase: folD.
* 5,10-Methylenetetrahydrofolate => 5-Methyltetrahydrofolate. 5-Methyltetrahydrofolate + NAD+ <=> 5,10-Methylenetetrahydrofolate + NADH + H+ (R07168, EC 1.5.1.54). Catalysed by methylenetetrahydrofolate reductase (NADH): metF (D0B54_20720).
* 3-Oxopropanoate => Acetyl-CoA. 3-Oxopropanoate + CoA + NAD+ <=> Acetyl-CoA + CO2 + NADH + H+ (R00705, EC 1.2.1.18, 1.2.1.27). Catalysed by malonate-semialdehyde dehydrogenase (acetylating) / methylmalonate-semialdehyde dehydrogenase: mmsA (D0B54_19455), mmsA (D0B54_23065).
* 3-Oxopropanoate => Acetyl-CoA. 3-Oxopropanoate + CoA + NADP+ <=> Acetyl-CoA + CO2 + NADPH + H+ (R00706, EC 1.2.1.18). Catalysed by malonate-semialdehyde dehydrogenase (acetylating) / methylmalonate-semialdehyde dehydrogenase: mmsA.
* Oxaloacetate => Phosphoenolpyruvate. ATP + Oxaloacetate <=> ADP + Phosphoenolpyruvate + CO2 (R00341, EC 4.1.1.49). Catalysed by phosphoenolpyruvate carboxykinase (ATP): D0B54_14680.
* (S)-Malate <=> Pyruvate + CO2. (S)-Malate + NADP+ <=> Pyruvate + CO2 + NADPH + H+ (R00216, EC 1.1.1.40). Catalysed by malate dehydrogenase (oxaloacetate-decarboxylating)(NADP+): D0B54_21150.
* Citrate <=> Isocitrate (R01324, EC 4.2.1.3). Catalysed by aconitate hydratase 2 / 2-methylisocitrate dehydratase: acnB; aconitate hydratase A / 2-methylisocitrate dehydratase: acnA.
* L-Serine => O-Acetyl-L-serine. L-Serine + Acetyl-CoA <=> O-Acetyl-L-serine + CoA (R00586, EC 2.3.1.30). Catalysed by serine O-acetyltransferase: cysE (D0B54_14930).
* Pyruvate => Acetyl-CoA. Pyruvate + CoA + NAD+ <=> Acetyl-CoA + CO2 + NADH + H+ (R00209, EC 1.2.1.104). Catalysed by pyruvate dehydrogenase E1 component: aceE (D0B54_23970); dihydrolipoyl dehydrogenase: lpdA; pyruvate dehydrogenase E2 component (dihydrolipoyllysine-residue acetyltransferase): aceF (D0B54_23965).
* 2-Oxoglutarate => Succinyl-CoA. 2-Oxoglutarate + CoA + NAD+ <=> Succinyl-CoA + CO2 + NADH + H+ (R08549, EC 1.2.1.105). Catalysed by dihydrolipoyl dehydrogenase: lpdA.
* Formaldehyde => Formate. S-Formylglutathione + H2O <=> Formate + Glutathione (R00527, EC 3.1.2.12). Catalysed by S-formylglutathione hydrolase: fghA (D0B54_02450).
* D-Glucono-1,5-lactone => D-Gluconic acid. D-Glucono-1,5-lactone + H2O <=> D-Gluconic acid (R01519, EC 3.1.1.17). Catalysed by gluconolactonase: D0B54_07110.

The pathway described above: Carbon metabolism - Solimonas sp. K1W22B-7
KEGG pathway sok01200
Class: Pathway map

Carbon metabolism is the most basic aspect of life. This map presents an overall view of central carbon metabolism, where the number of carbons is shown for each compound denoted by a circle, excluding a cofactor (CoA, CoM, THF, or THMPT) that is replaced by an asterisk. The map contains carbon utilization pathways of glycolysis (map00010), pentose phosphate pathway (map00030), and citrate cycle (map00020), and six known carbon fixation pathways (map00710 and map00720) as well as some pathways of methane metabolism (map00680). The six carbon fixation pathways are: (1) reductive pentose phosphate cycle (Calvin cycle) in plants and cyanobacteria that perform oxygenic photosynthesis, (2) reductive citrate cycle in photosynthetic green sulfur bacteria and some chemolithoautotrophs, (3) 3-hydroxypropionate bi-cycle in photosynthetic green nonsulfur bacteria, two variants of 4-hydroxybutyrate pathways in Crenarchaeota called (4) hydroxypropionate-hydroxybutyrate cycle and (5) dicarboxylate-hydroxybutyrate cycle, and (6) reductive acetyl-CoA pathway in methanogenic bacteria.

Modules complete in this genome
* Citrate cycle, first carbon oxidation, oxaloacetate => 2-oxoglutarate (M00010)
* Citrate cycle, second carbon oxidation, 2-oxoglutarate => oxaloacetate (M00011)
* Glyoxylate cycle (M00012)
* Glycolysis, core module involving three-carbon compounds (M00002)
* Glycolysis (Embden-Meyerhof pathway), glucose => pyruvate (M00001)
* Pentose phosphate pathway, non-oxidative phase, fructose-6P => ribose-5P (M00007)
* Entner-Doudoroff pathway, glucose-6P => glyceraldehyde-3P + pyruvate (M00008)
* Glycine cleavage system (M00621)
* Pyruvate oxidation, pyruvate => acetyl-CoA (M00307)
* Methylcitrate cycle (M00982)
